One subsystem of Path2Models BMID000000141331, a genome-scale metabolic model of Bifidobacterium animalis subsp. lactis (strain AD011): 7 reactions and 9 genes.
The model assigns no subsystems; reactions are grouped by the KEGG pathway of their KEGG reaction, so a group may be only a fragment of its pathway. Arrows are two-way because the pipeline did not curate directions.

1. ATP:propanoate phosphotransferase, EC 2.7.2.1, 2.7.2.15
   ATP + propionate <-> propanoyl phosphate + ADP  (intracellular)
   Genes: BLA_1485

2. propanoyl-CoA:phosphate propanoyltransferase, EC 2.3.1.8, 2.3.1.n10
   CoA + propanoyl phosphate <-> propionyl-CoA(4-) + phosphate  (intracellular)
   Genes: BLA_1484

3. propanoyl-CoA:formate C-propanoyltransferase, EC 2.3.1.54
   formate + propionyl-CoA(4-) <-> CoA + 2-oxobutanoate  (intracellular)
   Genes: BLA_0967

4. 2-Hydroxybutyrate:NAD+ oxidoreductase, EC 1.1.1.27
   H(+) + NADH(2-) + 2-oxobutanoate <-> 2-hydroxybutyrate + NAD(+)  (intracellular)
   Genes: BLA_0305 or BLA_0792

5. Acetyl-CoA:carbon-dioxide ligase (ADP-forming), EC 6.4.1.2
   H(+) + malonyl-CoA(5-) + ADP + phosphate <-> acetyl-CoA(4-) + ATP + bicarbonate  (intracellular)
   Genes: BLA_0132 or BLA_0300

6. Succinate:CoA ligase (ADP-forming), EC 6.2.1.4, 6.2.1.5
   ADP + phosphate + succinyl-CoA(5-) <-> CoA + succinate(2-) + ATP  (intracellular)
   Genes: BLA_1337 or BLA_1338

7. Succinate:CoA ligase (GDP-forming), EC 6.2.1.4
   H(+) + CoA + succinate(2-) + GTP <-> GDP(2-) + phosphate + succinyl-CoA(5-)  (intracellular)
   Genes: BLA_1337 or BLA_1338

Subsystem: Propanoate metabolism